Taurine Metabolism (SMP0381685)

Organism: Neisseria cinerea ATCC 14685
Category: Metabolite Pathway / Metabolic
Propagated by homology from SMP0000797

Description
Taurine enters into the cytoplasm through a taurine ATP-binding cassette (ABC) transporters. Once inside, the enzyme taurine dioxygenase encourages the interaction between taurine, oxoglutaric acid and oxygen resulting in the release of succinic acid, sulfite, aminoacetaldehyde, and carbon dioxide.